iECNA114_1301 (pascalaldo/bigg_models_data): genome-scale metabolic model of an organism or community that the file does not name
File iECNA114_1301.xml in the GitHub repository pascalaldo/bigg_models_data.

The model has 2720 reactions, 1928 metabolites and 1300 genes. Metabolites by compartment: cytosol 1069, periplasm 474, extracellular space 385.
The model file names no subsystems; reactions are grouped by the subsystem or pathway that their identifiers have in BiGG, VMH, KEGG or MetaCyc, so a group may be only a fragment of its pathway.

Subsystems (reactions, genes):
- Transport, Inner Membrane: 330, 235
- Transport, Outer Membrane Porin: 287, 6
- Glycerophospholipid metabolism: 248, 26
- Cofactor and Prosthetic Group Biosynthesis: 228, 177
- Exchange and demand reactions: 219, 0
- Alternate Carbon Metabolism: 178, 154
- Exchange/demand reaction: 173, 0
- Nucleotide Salvage Pathway: 141, 84
- Cell Envelope Biosynthesis: 134, 52
- Inorganic Ion Transport and Metabolism: 117, 78
- Lipopolysaccharide Biosynthesis / Recycling: 56, 44
- Membrane Lipid Metabolism: 49, 15
- Transport, Outer Membrane: 47, 25
- Oxidative Phosphorylation: 45, 87
- Arginine and proline metabolism: 41, 39
- Murein Recycling: 37, 28
- Transport: 25, 22
- Purine and Pyrimidine Biosynthesis: 25, 22
- Tyrosine, Tryptophan, and Phenylalanine Metabolism: 23, 24
- tRNA charging: 22, 23
- Glycolysis / Gluconeogenesis: 22, 32
- Reactions with no subsystem: 19, 24
- Valine, leucine, and isoleucine metabolism: 17, 17
- Threonine and Lysine Metabolism: 17, 17
- Murein Biosynthesis: 15, 10
- Citric Acid Cycle: 14, 21
- Cysteine Metabolism: 14, 23
- Methionine Metabolism: 14, 13
- Glycine and Serine Metabolism: 14, 14
- Pyruvate metabolism: 12, 29
- Pentose phosphate pathway: 12, 14
- Nitrogen metabolism: 11, 17
- Histidine metabolism: 11, 10
- Methylglyoxal Metabolism: 9, 8
- Alanine and Aspartate Metabolism: 9, 12
- Folate Metabolism: 9, 10
- Anaplerotic Reactions: 8, 10
- Transport, periplasmatic: 7, 2
- Glutamate metabolism: 6, 9
- Glyoxylate Metabolism: 4, 4
- Lysine metabolism: 3, 3
- Alternate Carbon source: 3, 5
- Alternate Carbon: 2, 1
- Biomass and maintenance functions: 2, 2
- ROS Detoxification: 2, 4
- Respiration: 2, 1
- Sulfur metabolism: 2, 3
- Glycine, serine, alanine, and threonine metabolism: 2, 2
- iron metabolism: 2, 2
- penicillin breakdown: 2, 4
- NAD Metabolism: 2, 1
- Glycine, serine and threonine metabolism: 1, 1
- Alternate Carbon and Nitrogen source, Amines and Polyamines Metabolism: 1, 1
- Other Amino Acid Metabolism: 1, 1
- Sulfite metabolism: 1, 1
- Iron uptake and metabolism: 1, 3
- Glutathione metabolism: 1, 1
- Butanoate metabolism: 1, 1
- Ubiquinone and other terpenoid-quinone biosynthesis: 1, 1
- Selenoamino acid metabolism: 1, 1
- Cofactor and Prosthetic Group Metabolism: 1, 4
- Nucleotides and nucleic acids: 1, 0
- Translation: 1, 1
- Fatty acid oxidation: 1, 1
- Purine synthesis: 1, 1
- Tryptophan metabolism: 1, 1
- Transport, extracellular: 1, 0
- Benzoate degradation: 1, 1
- siderophore biosynthesis: 1, 1
- Aromatic Acid Breakdown: 1, 4
- Glyoxylate and dicarboxylate metabolism: 1, 1
- Urea cycle and metabolism of amino groups: 1, 1
- Glycerolipid metabolism: 1, 1
- Ubiquinone Biosynthesis: 1, 1
- Fructose and mannose metabolism: 1, 1
- Teichoic acid biosynthesis: 1, 1
- Raffinose Metabolism: 1, 1
- TCA cycle: 1, 1

Biomass reaction E. coli biomass objective function (iJO1366) - WT - with 53.95 GAM estimate: 0.000223 10-Formyltetrahydrofolate [cytosol] + 0.000223 2-Demethylmenaquinol 8 [cytosol] + 2.5e-05 [2Fe-2S] iron-sulfur cluster [cytosol] + 0.000248 [4Fe-4S] iron-sulfur cluster [cytosol] + 0.000223 5-Methyltetrahydrofolate [cytosol] + 0.000279 Acetyl-CoA [cytosol] + 0.000223 Adenosylcobalamin [cytosol] + 0.499149 L-Alanine [cytosol] + 0.000223 S-Adenosyl-L-methionine [cytosol] + 0.28742 L-Arginine [cytosol] + 0.234232 L-Asparagine [cytosol] + 0.234232 L-Aspartate [cytosol] + 54.12 ATP [cytosol] + 0.000116 bis-molybdopterin guanine dinucleotide [cytosol] + 2e-06 Biotin [cytosol] + 0.004952 Calcium [cytosol] + 0.000223 chorismate [cytosol] + 0.004952 Chloride [cytosol] + 0.002944 cardiolipin (tetrahexadecanoyl, n-C16:0) [periplasm] + 0.00229 cardiolipin (tetrahexadec-9-enoyl, n-C16:1) [periplasm] + 0.00118 cardiolipin (tetraoctadec-11-enoyl, n-C18:1) [periplasm] + 0.000168 Coenzyme A [cytosol] + 2.4e-05 Co2+ [cytosol] + 0.008151 core oligosaccharide lipid A [extracellular space] + 0.129799 CTP [cytosol] + 0.000674 Cu2+ [cytosol] + 0.088988 L-Cysteine [cytosol] + 0.024805 dATP [cytosol] + 0.025612 dCTP [cytosol] + 0.025612 dGTP [cytosol] + 0.024805 dTTP [cytosol] + 0.000223 Enterochelin [cytosol] + 0.000223 Flavin adenine dinucleotide oxidized [cytosol] + 0.006388 Fe2+ [cytosol] + 0.007428 Fe3+ [cytosol] + 0.255712 L-Glutamine [cytosol] + 0.255712 L-Glutamate [cytosol] + 0.595297 Glycine [cytosol] + 0.154187 Glycogen [cytosol] + 0.000223 Reduced glutathione [cytosol] + 0.209121 GTP [cytosol] + 48.7529 H2O [cytosol] + 0.000223 Heme O [cytosol] + 0.092056 L-Histidine [cytosol] + 0.282306 L-Isoleucine [cytosol] + 0.18569 potassium [cytosol] + 0.437778 L-Leucine [cytosol] + 3e-06 lipoate (protein bound) [cytosol] + 0.333448 L-Lysine [cytosol] + 3.1e-05 Malonyl-CoA [cytosol] + 0.149336 L-Methionine [cytosol] + 0.008253 magnesium [cytosol] + 0.000223 5,10-Methylenetetrahydrofolate [cytosol] + 0.000658 Mn2+ [cytosol] + 7e-06 Molybdate [cytosol] + 7e-06 molybdopterin cytosine dinucleotide [cytosol] + 7e-06 molybdopterin guanine dinucleotide [cytosol] + 0.000223 Menaquinol 8 [cytosol] + 0.001345 two linked disacharide tripeptide murein units (uncrosslinked, middle of chain) [periplasm] + 0.000605 two disacharide linked murein units, tripeptide crosslinked tetrapeptide (A2pm->D-ala) (middle of chain) [periplasm] + 0.005381 two linked disacharide tetrapeptide murein units (uncrosslinked, middle of chain) [periplasm] + 0.005448 two disacharide linked murein units, tetrapeptide corsslinked tetrapeptide (A2pm->D-ala) (middle of chain) [periplasm] + 0.000673 three disacharide linked murein units (tetrapeptide crosslinked tetrapeptide (A2pm->D-ala) & tetrapeptide corsslinked tetrapeptide (A2pm->D-ala)) (middle of chain) [periplasm] + 0.001787 Nicotinamide adenine dinucleotide [cytosol] + 4.5e-05 Nicotinamide adenine dinucleotide - reduced [cytosol] + 0.000112 Nicotinamide adenine dinucleotide phosphate [cytosol] + 0.000335 Nicotinamide adenine dinucleotide phosphate - reduced [cytosol] + 0.012379 Ammonium [cytosol] + 0.000307 nickel [cytosol] + 0.012366 phosphatidylethanolamine (dihexadecanoyl, n-C16:0) [cytosol] + 0.031798 phosphatidylethanolamine (dihexadecanoyl, n-C16:0) [periplasm] + 0.009618 phosphatidylethanolamine (dihexadec-9enoyl, n-C16:1) [cytosol] + 0.024732 phosphatidylethanolamine (dihexadec-9enoyl, n-C16:1) [periplasm] + 0.004957 phosphatidylethanolamine (dioctadec-11-enoyl, n-C18:1) [cytosol] + 0.012747 phosphatidylethanolamine (dioctadec-11-enoyl, n-C18:1) [periplasm] + 0.005707 Phosphatidylglycerol (dihexadecanoyl, n-C16:0) [cytosol] + 0.004892 Phosphatidylglycerol (dihexadecanoyl, n-C16:0) [periplasm] + 0.004439 Phosphatidylglycerol (dihexadec-9-enoyl, n-C16:1) [cytosol] + 0.003805 Phosphatidylglycerol (dihexadec-9-enoyl, n-C16:1) [periplasm] + 0.002288 Phosphatidylglycerol (dioctadec-11-enoyl, n-C18:1) [cytosol] + 0.001961 Phosphatidylglycerol (dioctadec-11-enoyl, n-C18:1) [periplasm] + 0.180021 L-Phenylalanine [cytosol] + 0.000223 Protoheme [cytosol] + 0.214798 L-Proline [cytosol] + 0.03327 Putrescine [cytosol] + 0.000223 Pyridoxal 5'-phosphate [cytosol] + 0.000223 Ubiquinol-8 [cytosol] + 0.000223 Riboflavin [cytosol] + 0.209684 L-Serine [cytosol] + 0.000223 Siroheme [cytosol] + 0.004126 Sulfate [cytosol] + 0.006744 Spermidine [cytosol] + 9.8e-05 Succinyl-CoA [cytosol] + 0.000223 5,6,7,8-Tetrahydrofolate [cytosol] + 0.000223 Thiamine diphosphate [cytosol] + 0.246506 L-Threonine [cytosol] + 0.055234 L-Tryptophan [cytosol] + 0.133993 L-Tyrosine [cytosol] + 5.5e-05 Undecaprenyl diphosphate [cytosol] + 0.140101 UTP [cytosol] + 0.411184 L-Valine [cytosol] + 0.000324 Zinc [cytosol] => 53.95 ADP [cytosol] + 53.95 H+ [cytosol] + 53.9459 Phosphate [cytosol] + 0.749831 Diphosphate [cytosol]

Biomass reaction E. coli biomass objective function (iJO1366) - core - with 53.95 GAM estimate: 0.000223 10-Formyltetrahydrofolate [cytosol] + 2.6e-05 [2Fe-2S] iron-sulfur cluster [cytosol] + 0.000223 2-Octaprenyl-6-hydroxyphenol [cytosol] + 0.00026 [4Fe-4S] iron-sulfur cluster [cytosol] + 0.513689 L-Alanine [cytosol] + 0.000223 S-Adenosyl-L-methionine [cytosol] + 0.295792 L-Arginine [cytosol] + 0.241055 L-Asparagine [cytosol] + 0.241055 L-Aspartate [cytosol] + 54.1248 ATP [cytosol] + 0.000122 bis-molybdopterin guanine dinucleotide [cytosol] + 2e-06 Biotin [cytosol] + 0.005205 Calcium [cytosol] + 0.005205 Chloride [cytosol] + 0.000576 Coenzyme A [cytosol] + 2.5e-05 Co2+ [cytosol] + 0.133508 CTP [cytosol] + 0.000709 Cu2+ [cytosol] + 0.09158 L-Cysteine [cytosol] + 0.026166 dATP [cytosol] + 0.027017 dCTP [cytosol] + 0.027017 dGTP [cytosol] + 0.026166 dTTP [cytosol] + 0.000223 Flavin adenine dinucleotide oxidized [cytosol] + 0.006715 Fe2+ [cytosol] + 0.007808 Fe3+ [cytosol] + 0.26316 L-Glutamine [cytosol] + 0.26316 L-Glutamate [cytosol] + 0.612638 Glycine [cytosol] + 0.215096 GTP [cytosol] + 48.6015 H2O [cytosol] + 0.094738 L-Histidine [cytosol] + 0.290529 L-Isoleucine [cytosol] + 0.195193 potassium [cytosol] + 0.019456 KDO(2)-lipid IV(A) [extracellular space] + 0.450531 L-Leucine [cytosol] + 0.343161 L-Lysine [cytosol] + 0.153686 L-Methionine [cytosol] + 0.008675 magnesium [cytosol] + 0.000223 5,10-Methylenetetrahydrofolate [cytosol] + 0.000691 Mn2+ [cytosol] + 7e-06 Molybdate [cytosol] + 0.013894 two disacharide linked murein units, pentapeptide crosslinked tetrapeptide (A2pm->D-ala) (middle of chain) [periplasm] + 0.001831 Nicotinamide adenine dinucleotide [cytosol] + 0.000447 Nicotinamide adenine dinucleotide phosphate [cytosol] + 0.013013 Ammonium [cytosol] + 0.000323 nickel [cytosol] + 0.017868 phosphatidylethanolamine (dihexadecanoyl, n-C16:0) [cytosol] + 0.045946 phosphatidylethanolamine (dihexadecanoyl, n-C16:0) [periplasm] + 0.054154 phosphatidylethanolamine (dihexadec-9enoyl, n-C16:1) [cytosol] + 0.02106 phosphatidylethanolamine (dihexadec-9enoyl, n-C16:1) [periplasm] + 0.185265 L-Phenylalanine [cytosol] + 0.000223 Protoheme [cytosol] + 0.221055 L-Proline [cytosol] + 0.000223 Pyridoxal 5'-phosphate [cytosol] + 0.000223 Riboflavin [cytosol] + 0.215792 L-Serine [cytosol] + 0.000223 Siroheme [cytosol] + 0.004338 Sulfate [cytosol] + 0.000223 5,6,7,8-Tetrahydrofolate [cytosol] + 0.000223 Thiamine diphosphate [cytosol] + 0.253687 L-Threonine [cytosol] + 0.056843 L-Tryptophan [cytosol] + 0.137896 L-Tyrosine [cytosol] + 5.5e-05 Undecaprenyl diphosphate [cytosol] + 0.144104 UTP [cytosol] + 0.423162 L-Valine [cytosol] + 0.000341 Zinc [cytosol] => 53.95 ADP [cytosol] + 53.95 H+ [cytosol] + 53.9457 Phosphate [cytosol] + 0.773903 Diphosphate [cytosol]